Pyrimidine metabolism in Escherichia coli O55:H7 (strain CB9615 / EPEC)
Subsystem of Path2Models BMID000000141522, a genome-scale metabolic model of Escherichia coli O55:H7 (strain CB9615 / EPEC). It holds 89 reactions and 97 genes.
The model assigns no subsystems; reactions are grouped by the KEGG pathway of their KEGG reaction, so a group may be only a fragment of its pathway. Arrows are two-way because the pipeline did not curate directions.

1. ATP:UMP phosphotransferase (MNXR56029_i), EC 2.7.4.14, 2.7.4.22, 2.7.4.25, 2.7.4.4
   UDP + ADP <-> ATP + UMP(2-)  (intracellular)
   Genes: G2583_0174 or G2583_1145 or MetaCyc_GI1N_173_MONOMER or MetaCyc_GI1N_1143_MONOMER

2. UMP:diphosphate phospho-alpha-D-ribosyltransferase (MNXR56037_i), EC 2.4.2.9
   uracil + 5-phosphoribosyl diphosphate <-> diphosphate(3-) + UMP(2-)  (intracellular)
   Genes: G2583_3021 or MetaCyc_GI1N_3022_MONOMER

3. Orotidine-5'-phosphate:diphosphate phospho-alpha-D-ribosyl-transferase (MNXR55810_i), EC 2.4.2.10
   orotate + 5-phosphoribosyl diphosphate <-> diphosphate(3-) + orotidine 5'-phosphate(3-)  (intracellular)
   Genes: G2583_4378 or MetaCyc_GI1N_4380_MONOMER

4. orotidine-5'-phosphate carboxy-lyase (UMP-forming) (MNXR3967_i), EC 4.1.1.23
   H(+) + orotidine 5'-phosphate(3-) <-> CO(2) + UMP(2-)  (intracellular)
   Genes: G2583_1622 or MetaCyc_GI1N_1619_MONOMER

5. ATP:uridine 5'-phosphotransferase (MNXR5306_i), EC 2.7.1.48
   H(+) + ADP + UMP(2-) <-> uridine + ATP  (intracellular)
   Genes: G2583_2591 or MetaCyc_GI1N_2592_MONOMER or MetaCyc_GI1N_4063_MONOMER

6. UTP:uridine 5'-phosphotransferase (MNXR59210_i), EC 2.7.1.48
   2 H(+) + UDP + UMP(2-) <-> UTP (3-) + uridine  (intracellular)
   Genes: G2583_2591

7. GTP:uridine 5'-phosphotransferase (MNXR56043_i), EC 2.7.1.48
   H(+) + uridine + GTP <-> H(+) + GDP(2-) + UMP(2-)  (intracellular)
   Genes: G2583_2591 or MetaCyc_GI1N_2592_MONOMER or MetaCyc_GI1N_4063_MONOMER

8. GTP:cytidine 5'-phosphotransferase (MNXR55181_i), EC 2.7.1.-, 2.7.1.48
   H(+) + cytidine + GTP <-> H(+) + GDP(2-) + CMP  (intracellular)
   Genes: G2583_2591 or MetaCyc_GI1N_2592_MONOMER

9. ITP:uridine 5'-phosphotransferase (MNXR56044_i), EC 2.7.1.48
   2 H(+) + UMP(2-) + IDP <-> uridine + ITP(3-)  (intracellular)
   Genes: G2583_2591

10. ITP:cytidine 5'-phosphotransferase (MNXR59209_i), EC 2.7.1.48
   2 H(+) + CMP + IDP <-> cytidine + ITP(3-)  (intracellular)
   Genes: G2583_2591

11. ATP:cytidine 5'-phosphotransferase (MNXR1376_i), EC 2.7.1.-, 2.7.1.48, 2.7.1.76
   H(+) + CMP + ADP <-> ATP + cytidine  (intracellular)
   Genes: G2583_2591 or MetaCyc_GI1N_2592_MONOMER

12. UTP:cytidine 5'-phosphotransferase (MNXR59163_i), EC 2.7.1.48
   2 H(+) + UDP + CMP <-> UTP (3-) + cytidine  (intracellular)
   Genes: G2583_2591

13. dATP:cytidine 5'-phosphotransferase (MNXR59265_i), EC 2.7.1.48
   H(+) + CMP + dADP <-> dATP + cytidine  (intracellular)
   Genes: G2583_2591

14. dGTP:cytidine 5'-phosphotransferase (MNXR59318_i), EC 2.7.1.48
   2 H(+) + CMP + dGDP <-> cytidine + dGTP(3-)  (intracellular)
   Genes: G2583_2591

15. dTTP:cytidine 5'-phosphotransferase (MNXR59319_i), EC 2.7.1.48
   2 H(+) + dTDP + CMP <-> cytidine + dTTP(3-)  (intracellular)
   Genes: G2583_2591

16. dCTP:cytidine 5'-phosphotransferase (MNXR59359_i), EC 2.7.1.48
   2 H(+) + CMP + dCDP <-> cytidine + dCTP(3-)  (intracellular)
   Genes: G2583_2591

17. dUTP:cytidine 5'-phosphotransferase (MNXR59360_i), EC 2.7.1.48
   2 H(+) + CMP + dUDP <-> cytidine + dUTP(3-)  (intracellular)
   Genes: G2583_2591

18. Cytidine-5'-monophosphate phosphohydrolase (MNXR3877_i), EC 3.1.3.1, 3.1.3.2, 3.1.3.5
   H2O + CMP <-> cytidine + phosphate  (intracellular)
   Genes: G2583_0592 or G2583_2828 or G2583_3392 or G2583_5175

19. Cytidine aminohydrolase (MNXR1374_i), EC 3.5.4.5
   H(+) + H2O + cytidine <-> NH4(+) + uridine  (intracellular)
   Genes: G2583_2686 or MetaCyc_GI1N_2687_MONOMER

20. CTP aminohydrolase (MNXR1476_i), EC 3.5.4.13
   H(+) + H2O + CTP(3-) <-> UTP (3-) + NH4(+)  (intracellular)
   Genes: G2583_2590

21. UTP:ammonia ligase (ADP-forming) (MNXR1317_i), EC 6.3.4.2
   2 H(+) + CTP(3-) + ADP + phosphate <-> UTP (3-) + NH4(+) + ATP  (intracellular)
   Genes: G2583_3432

22. Cytosine aminohydrolase (MNXR1306_i), EC 3.5.4.1
   H(+) + H2O + cytosine <-> NH4(+) + uracil  (intracellular)
   Genes: G2583_0448 or MetaCyc_GI1N_448_MONOMER or MetaCyc_GI1N_3536_MONOMER

23. dCTP aminohydrolase (MNXR1475_i), EC 3.5.4.13, 3.5.4.14
   H(+) + H2O + dCTP(3-) <-> NH4(+) + dUTP(3-)  (intracellular)
   Genes: G2583_2590 or MetaCyc_GI1N_2591_MONOMER

24. dUTP:uridine 5'-phosphotransferase (MNXR59355_i), EC 2.7.1.48
   2 H(+) + dUDP + UMP(2-) <-> uridine + dUTP(3-)  (intracellular)
   Genes: G2583_2591

25. 2'-Deoxyuridine 5'-triphosphate:oxydized-thioredoxin 2'-oxidoreductase (MNXR4651_i), EC 1.17.4.2
   thioredoxin disulfide + H2O + dUTP(3-) <-> UTP (3-) + thioredoxin  (intracellular)
   Genes: G2583_5067

26. 2'-Deoxyuridine 5'-diphosphate:oxidized-thioredoxin 2'-oxidoreductase (MNXR55892_i), EC 1.17.4.1
   thioredoxin + UDP <-> thioredoxin disulfide + H2O + dUDP  (intracellular)
   Genes: G2583_2772 or G2583_2773 or G2583_3323 or G2583_3324

27. ATP:dUDP phosphotransferase (MNXR55763_i), EC 2.7.4.6
   H(+) + ATP + dUDP <-> dUTP(3-) + ADP  (intracellular)
   Genes: G2583_3043 or MetaCyc_GI1N_3044_MONOMER

28. dUTP nucleotidohydrolase (MNXR1816_i), EC 3.6.1.19, 3.6.1.23
   H2O + dUTP(3-) <-> H(+) + diphosphate(3-) + dUMP  (intracellular)
   Genes: G2583_4376 or G2583_3613 or MetaCyc_GI1N_4378_MONOMER

29. ATP:dUMP phosphotransferase (MNXR56041_i), EC 2.7.4.14, 2.7.4.22, 2.7.4.25, 2.7.4.4, 2.7.4.9, 2.7.4.-
   dUDP + ADP <-> dUMP + ATP  (intracellular)
   Genes: G2583_1358

30. ATP:deoxyuridine 5'-phosphotransferase (MNXR1812_i), EC 2.7.1.21, 2.7.1.76
   H(+) + dUMP + ADP <-> ATP + 2'-deoxyuridine  (intracellular)
   Genes: G2583_1512 or MetaCyc_GI1N_1507_MONOMER

31. Deoxycytidine aminohydrolase (MNXR1478_i), EC 3.5.4.14, 3.5.4.5
   H(+) + H2O + 2'-deoxycytidine <-> NH4(+) + 2'-deoxyuridine  (intracellular)
   Genes: G2583_2686 or MetaCyc_GI1N_2687_MONOMER

32. deoxyuridine:orthophosphate 2-deoxy-D-ribosyltransferase (MNXR1813_i), EC 2.4.2.1, 2.4.2.2, 2.4.2.23, 2.4.2.4
   2'-deoxyuridine + phosphate <-> uracil + 2-deoxy-alpha-D-ribose 1-phosphate(2-)  (intracellular)
   Genes: G2583_5244 or G2583_5242 or MetaCyc_GI1N_5243_MONOMER

33. thymidine:phosphate deoxy-alpha-D-ribosyltransferase (MNXR5093_i), EC 2.4.2.2, 2.4.2.4
   thymidine + phosphate <-> thymine + 2-deoxy-alpha-D-ribose 1-phosphate(2-)  (intracellular)
   Genes: G2583_5242 or MetaCyc_GI1N_5243_MONOMER

34. 5-Methylcytosine aminohydrolase (MNXR9867_i), EC 3.5.4.1
   H(+) + H2O + 5-methylcytosine <-> NH4(+) + thymine  (intracellular)
   Genes: G2583_0448

35. R09983 (MNXR19160_i), EC 3.5.1.-
   H(+) + H2O + (Z)-3-aminoacrylate <-> NH4(+) + 3-oxopropanoate  (intracellular)
   Genes: G2583_1242

36. 3-hydroxypropionate:NADP+ oxidoreductase (MNXR8993_i), EC 1.1.1.-, 1.1.1.298
   H(+) + 3-oxopropanoate + NADPH <-> NADP(+) + 3-hydroxypropanoate  (intracellular)
   Genes: G2583_1906 or G2583_1241

37. NADPH:oxidized-thioredoxin oxidoreductase (MNXR5117_i), EC 1.6.4.5, 1.8.1.9
   H(+) + thioredoxin disulfide + NADPH <-> thioredoxin + NADP(+)  (intracellular)
   Genes: G2583_1125 or MetaCyc_GI1N_1123_MONOMER

38. 2'-Deoxyuridine 5'-triphosphate:oxydized-thioredoxin 2'-oxidoreductase (MNXR4649_i), EC 1.17.4.2
   thioredoxin + CTP(3-) <-> thioredoxin disulfide + H2O + dCTP(3-)  (intracellular)
   Genes: G2583_5067

39. dCTP:uridine 5'-phosphotransferase (MNXR59354_i), EC 2.7.1.48
   2 H(+) + dCDP + UMP(2-) <-> uridine + dCTP(3-)  (intracellular)
   Genes: G2583_2591

40. ATP:dCDP phosphotransferase (MNXR55764_i), EC 2.7.4.6
   H(+) + ATP + dCDP <-> dCTP(3-) + ADP  (intracellular)
   Genes: G2583_3043 or MetaCyc_GI1N_3044_MONOMER

41. Deoxycytidine triphosphate:DNA deoxynucleotidyltransferase (DNA-directed) (MNXR14584_i), EC 2.7.7.7
   diphosphate(3-) + DNA <-> dCTP(3-) + DNA  (intracellular)
   Genes: G2583_0187 or G2583_0219 or G2583_0582 or G2583_0803 or G2583_1359 or G2583_2294 or G2583_4490 or G2583_4662 or G2583_5089 or G2583_5173

42. deoxythymidine triphosphate:DNA deoxynucleotidyltransferase (DNA-directed) (MNXR14585_i), EC 2.7.7.7
   diphosphate(3-) + DNA <-> dTTP(3-) + DNA  (intracellular)
   Genes: G2583_0187 or G2583_0219 or G2583_0582 or G2583_0803 or G2583_1359 or G2583_2294 or G2583_4490 or G2583_4662 or G2583_5089 or G2583_5173

43. dTTP:uridine 5'-phosphotransferase (MNXR59320_i), EC 2.7.1.48
   2 H(+) + dTDP + UMP(2-) <-> uridine + dTTP(3-)  (intracellular)
   Genes: G2583_2591

44. ATP:dTDP phosphotransferase (MNXR55761_i), EC 2.7.4.6
   H(+) + dTDP + ATP <-> dTTP(3-) + ADP  (intracellular)
   Genes: G2583_3043

45. dATP:uridine 5'-phosphotransferase (MNXR59266_i), EC 2.7.1.48
   H(+) + dADP + UMP(2-) <-> dATP + uridine  (intracellular)
   Genes: G2583_2591

46. dGTP:uridine 5'-phosphotransferase (MNXR59295_i), EC 2.7.1.48
   2 H(+) + dGDP + UMP(2-) <-> uridine + dGTP(3-)  (intracellular)
   Genes: G2583_2591

47. Uridine 5'-monophosphate phosphohydrolase (MNXR3875_i), EC 3.1.3.1, 3.1.3.2, 3.1.3.25, 3.1.3.31, 3.1.3.5, 3.1.4.16
   H2O + UMP(2-) <-> uridine + phosphate  (intracellular)
   Genes: G2583_0592 or G2583_2828 or G2583_3392 or G2583_5175

48. Uridine:phosphate alpha-D-ribosyltransferase (MNXR4548_i), EC 2.4.2.2, 2.4.2.3
   uridine + phosphate <-> uracil + alpha-D-ribose 1-phosphate(2-)  (intracellular)
   Genes: G2583_4631 or MetaCyc_GI1N_4632_MONOMER

49. Cytidine:orthophosphate alpha-D-ribosyltransferase (MNXR4547_i), EC 2.4.2.2
   cytidine + phosphate <-> alpha-D-ribose 1-phosphate(2-) + cytosine  (intracellular)
   Genes: G2583_2705

50. Cytidine ribohydrolase (MNXR57736_i), EC 3.2.2.1, 3.2.2.3, 3.2.2.8
   H2O + cytidine <-> beta-D-ribose + cytosine  (intracellular)
   Genes: G2583_2705

51. uracil,FMNH2:oxygen oxidoreductase (uracil hydroxylating, ring-opening) (MNXR61268_i), EC 1.14.99.46
   H(+) + (Z)-3-ureidoacrylate peracid + flavin mononucleotide <-> uracil + FMNH2 + dioxygen  (intracellular)
   Genes: G2583_1240 or G2583_1245

52. uracil hydro-lyase (adding D-ribose 5-phosphate;pseudouridine-5'-phosphate-forming) (MNXR56054_i), EC 3.2.-.-, 4.2.1.70
   H2O + pseudouridine 5'-phosphate(2-) <-> uracil + D-ribose 5-phosphate  (intracellular)
   Genes: G2583_2708

53. 2'-Deoxycytidine diphosphate:oxidized-thioredoxin 2'-oxidoreductase (MNXR55890_i), EC 1.17.4.1
   thioredoxin + CDP <-> thioredoxin disulfide + H2O + dCDP  (intracellular)
   Genes: G2583_2772 or G2583_2773 or G2583_3323 or G2583_3324 or MetaCyc_GI1N_2773_MONOMER or MetaCyc_GI1N_2774_MONOMER or MetaCyc_GI1N_3326_MONOMER or MetaCyc_GI1N_3327_MONOMER

54. ATP:dCMP phosphotransferase (MNXR55188_i), EC 2.7.4.14, 2.7.4.25, 2.7.4.-
   dCDP + ADP <-> dCMP(2-) + ATP  (intracellular)
   Genes: G2583_1145 or MetaCyc_GI1N_1143_MONOMER

55. 2'-Deoxycytidine 5'-monophosphate phosphohydrolase (MNXR3876_i), EC 3.1.3.-, 3.1.3.5
   H2O + dCMP(2-) <-> 2'-deoxycytidine + phosphate  (intracellular)
   Genes: G2583_0592 or G2583_2828 or G2583_3392 or G2583_5175

56. dCDP nucleotidohydrolase (MNXR55753_i), EC 3.6.1.12, 3.6.1.15, 3.6.1.19, 3.6.1.6, 3.6.1.9
   H2O + dCDP <-> H(+) + dCMP(2-) + phosphate  (intracellular)
   Genes: G2583_1145

57. 5,10-Methylenetetrahydrofolate:dUMP C-methyltransferase (MNXR5095_i), EC 2.1.1.45
   (6R)-5,10-methylenetetrahydrofolate + dUMP <-> dTMP + dihydrofolate(2-)  (intracellular)
   Genes: G2583_3481 or MetaCyc_GI1N_3484_MONOMER

58. ATP:dTMP phosphotransferase (MNXR55303_i), EC 2.7.4.12, 2.7.4.9
   dTDP + ADP <-> dTMP + ATP  (intracellular)
   Genes: G2583_1358 or MetaCyc_GI1N_1355_MONOMER or MetaCyc_GI1N_1356_MONOMER or MetaCyc_GI1N_3712_MONOMER

59. Thymidylate 5'-phosphohydrolase (MNXR3878_i), EC 3.1.3.35, 3.1.3.5
   H2O + dTMP <-> thymidine + phosphate  (intracellular)
   Genes: G2583_0592 or G2583_2828 or G2583_3392 or G2583_5175

60. ATP:thymidine 5'-phosphotransferase (MNXR5091_i), EC 2.7.1.21
   H(+) + dTMP + ADP <-> ATP + thymidine  (intracellular)
   Genes: G2583_1512 or MetaCyc_GI1N_1507_MONOMER

61. UTP:RNA uridylyltransferase (MNXR59158_i), EC 2.7.7.48, 2.7.7.52, 2.7.7.6
   diphosphate(3-) + A 3'-phosphopolynucleotide <-> UTP (3-) + A 3'-phosphopolynucleotide  (intracellular)
   Genes: G2583_4013 or G2583_4385 or G2583_4803 or G2583_4804

62. polyribonucleotide:phosphate uridylyltransferase (MNXR59153_i), EC 2.7.7.8
   UDP + A 3'-phosphopolynucleotide <-> A 3'-phosphopolynucleotide + phosphate  (intracellular)
   Genes: G2583_3888

63. CTP:RNA cytidylyltransferase (DNA-directed) (MNXR59157_i), EC 2.7.7.48, 2.7.7.6
   A 3'-phosphopolynucleotide + CTP(3-) <-> diphosphate(3-) + A 3'-phosphopolynucleotide  (intracellular)
   Genes: G2583_4013 or G2583_4385 or G2583_4803 or G2583_4804

64. polyribonucleotide:phosphate cytidylyltransferase (MNXR59155_i), EC 2.7.7.8
   CDP + A 3'-phosphopolynucleotide <-> A 3'-phosphopolynucleotide + phosphate  (intracellular)
   Genes: G2583_3888

65. Uridine triphosphate pyrophosphohydrolase (MNXR3903_i), EC 3.1.3.31, 3.1.4.1, 3.6.1.19, 3.6.1.23, 3.6.1.8, 3.6.1.9
   H(+) + diphosphate(3-) + UMP(2-) <-> UTP (3-) + H2O  (intracellular)
   Genes: G2583_3433 or G2583_3613

66. ATP:UDP phosphotransferase (MNXR55759_i), EC 2.7.4.6
   H(+) + UDP + ATP <-> UTP (3-) + ADP  (intracellular)
   Genes: G2583_3043 or MetaCyc_GI1N_3044_MONOMER

67. UTP:L-glutamine amido-ligase (ADP-forming) (MNXR32700_i), EC 6.3.4.2
   2 H(+) + CTP(3-) + ADP + L-glutamate + phosphate <-> UTP (3-) + H2O + ATP + L-glutamine zwitterion  (intracellular)
   Genes: G2583_3432 or MetaCyc_GI1N_3435_MONOMER

68. hydrogen-carbonate:L-glutamine amido-ligase (ADP-forming, carbamate-phosphorylating) (MNXR33037_i), EC 6.3.5.5
   H2O + 2 ATP + L-glutamine zwitterion + bicarbonate <-> 2 H(+) + carbamoyl phosphate(2-) + 2 ADP + L-glutamate + phosphate  (intracellular)
   Genes: G2583_0033 or G2583_0034 or MetaCyc_GI1N_32_MONOMER or MetaCyc_GI1N_33_MONOMER

69. carbamoyl-phosphate:L-aspartate carbamoyltransferase (MNXR856_i), EC 2.1.3.2
   H(+) + N-carbamoyl-L-aspartate(2-) + phosphate <-> carbamoyl phosphate(2-) + L-aspartate(1-)  (intracellular)
   Genes: G2583_5074 or G2583_5075 or MetaCyc_GI1N_5074_MONOMER or MetaCyc_GI1N_5075_MONOMER

70. UTP phosphohydrolase (MNXR55756_i), EC 3.1.3.31, 3.1.3.8, 3.6.1.15, 3.6.1.28, 3.6.1.3, 3.6.1.39, 3.6.1.5, 3.6.1.6, 3.6.1.9, 3.6.3.44, 3.6.4.1, 3.6.4.12, 3.6.4.13, 3.6.4.2, 3.6.4.8, 3.6.4.9
   H(+) + H(+) + UDP + phosphate <-> UTP (3-) + H2O  (intracellular)
   Genes: MetaCyc_GI1N_2792_MONOMER or MetaCyc_GI1N_3616_MONOMER

71. CTP diphosphohydrolase (diphosphate-forming) (MNXR3899_i), EC 3.6.1.-, 3.6.1.19, 3.6.1.8
   H2O + CTP(3-) <-> H(+) + diphosphate(3-) + CMP  (intracellular)
   Genes: G2583_3433

72. UDP-glucose glucophosphohydrolase (MNXR39729_i), EC 3.6.1.45, 3.6.1.8, 3.6.1.9
   H2O + UDP-D-glucose(2-) <-> 2 H(+) + UMP(2-) + alpha-D-glucose 1-phosphate(2-)  (intracellular)
   Genes: G2583_3433

73. UDP phosphohydrolase (MNXR55754_i), EC 3.1.3.31, 3.6.1.15, 3.6.1.22, 3.6.1.42, 3.6.1.5, 3.6.1.6, 3.6.1.9, 3.6.4.9
   UDP + H2O <-> H(+) + UMP(2-) + phosphate  (intracellular)

74. (S)-dihydroorotate:fumarate oxidoreductase (MNXR9364_i), EC 1.3.98.1
   orotate + succinate(2-) <-> (S)-dihydroorotate + fumarate(2-)  (intracellular)
   Genes: G2583_1180 or MetaCyc_GI1N_1178_MONOMER

75. (S)-dihydroorotate amidohydrolase (MNXR1576_i), EC 3.5.2.3
   H2O + (S)-dihydroorotate <-> H(+) + N-carbamoyl-L-aspartate(2-)  (intracellular)
   Genes: G2583_1321 or MetaCyc_GI1N_1319_MONOMER

76. (S)-dihydroorotate:quinone oxidoreductase (MNXR59294_i), EC 1.3.5.2
   orotate + a quinol <-> a quinone + (S)-dihydroorotate  (intracellular)
   Genes: G2583_1180

77. (S)-dihydroorotate:NAD+ oxidoreductase (MNXR5700_i), EC 1.3.1.14, 1.3.3.2, 1.3.99.11
   H(+) + NADH(2-) + orotate <-> (S)-dihydroorotate + NAD(+)  (intracellular)
   Genes: G2583_1180 or MetaCyc_GI1N_1178_MONOMER

78. 5,6-Dihydrouracil amidohydrolase (MNXR1580_i), EC 3.5.2.2
   H2O + 5,6-dihydrouracil <-> H(+) + N-carbamoyl-beta-alaninate  (intracellular)
   Genes: G2583_3527

79. 5,6-Dihydrothymine amidohydrolase (MNXR55230_i), EC 3.5.2.2
   H2O + 5,6-dihydrothymine <-> H(+) + 3-ureido-isobutyrate  (intracellular)
   Genes: G2583_3527

80. ATP:pseudouridine 5'-phosphotransferase (MNXR8046_i), EC 2.7.1.83
   H(+) + pseudouridine 5'-phosphate(2-) + ADP <-> ATP + pseudouridine  (intracellular)
   Genes: G2583_2709

81. 2',3'-Cyclic UMP 3'-nucleotidohydrolase (MNXR34_i), EC 3.1.4.16
   H2O + 2',3'-cyclic UMP <-> H(+) + 3'-UMP  (intracellular)
   Genes: G2583_5043

82. 2',3'-Cyclic CMP 3'-nucleotidohydrolase (MNXR35_i), EC 3.1.4.16
   H2O + 2',3'-cyclic CMP <-> H(+) + 3'-CMP  (intracellular)
   Genes: G2583_5043

83. (Z)-3-ureidoacrylate-peracid amidohydrolase (MNXR19130_i), EC 3.5.1.-, 3.5.1.110
   H2O + (Z)-3-ureidoacrylate peracid <-> H(+) + (Z)-3-aminoperacrylic acid + carbamate  (intracellular)
   Genes: G2583_1244

84. R09982 (MNXR19159_i)
   (Z)-3-aminoperacrylic acid <-> (Z)-3-aminoacrylate  (intracellular)
   Genes: G2583_1243

85. Ureidoacrylate amidohydrolase (MNXR19157_i), EC 3.5.1.110
   H2O + (Z)-3-ureidoacrylate <-> H(+) + (Z)-3-aminoacrylate + carbamate  (intracellular)
   Genes: G2583_1244

86. ATP:CDP phosphotransferase (MNXR55760_i), EC 2.7.4.3, 2.7.4.6
   H(+) + CDP + ATP <-> CTP(3-) + ADP  (intracellular)
   Genes: G2583_3043 or MetaCyc_GI1N_3044_MONOMER

87. CTP phosphohydrolase (MNXR55788_i), EC 3.1.3.2, 3.1.3.8, 3.1.4.16, 3.1.4.37, 3.6.1.15, 3.6.1.28, 3.6.1.3, 3.6.1.5, 3.6.1.6, 3.6.1.9, 3.6.3.44, 3.6.4.1, 3.6.4.12, 3.6.4.13, 3.6.4.2, 3.6.4.8, 3.6.4.9
   H2O + CTP(3-) <-> H(+) + CDP + phosphate  (intracellular)
   Genes: MetaCyc_GI1N_2792_MONOMER or MetaCyc_GI1N_3616_MONOMER

88. ATP:CMP phosphotransferase (MNXR55182_i), EC 2.7.4.14, 2.7.4.25, 2.7.4.3
   CDP + ADP <-> ATP + CMP  (intracellular)
   Genes: G2583_1145 or MetaCyc_GI1N_1143_MONOMER

89. CDP phosphohydrolase (MNXR59079_i), EC 3.1.3.2, 3.1.3.31, 3.1.4.16, 3.1.4.37, 3.6.1.15, 3.6.1.5, 3.6.1.6, 3.6.1.9, 3.6.4.9
   H2O + CDP <-> H(+) + CMP + phosphate  (intracellular)